ec042 (PaulineGHG/aucomana): stachyose degradation
Organism: an organism or community that the file does not name
6 reactions and 8 genes.

1. alpha-galactosidase
   stachyose + H2O → raffinose + α-D-galactopyranose  (cytosol)
   Genes: (EC042_4485) or (EC042_1623)

2. galactokinase
   α-D-galactopyranose + ATP ⇌ H+ + α-D-galactose 1-phosphate + ADP  (cytosol)
   Genes: (EC042_2282) or (EC042_0777)

3. galactose-1-phosphate uridylyltransferase
   UDP-α-D-glucose + α-D-galactose 1-phosphate ⇌ UDP-α-D-galactose + α-D-glucopyranose 1-phosphate  (cytosol)
   Genes: EC042_0778

4. UDP-glucose 4-epimerase
   UDP-α-D-glucose ⇌ UDP-α-D-galactose  (cytosol)
   Genes: EC042_0779

5. UTP:alpha-D-hexose-1-phosphate uridylyltransferase
   H+ + UTP + α-D-galactose 1-phosphate ⇌ UDP-α-D-galactose + diphosphate  (cytosol)
   Genes: EC042_0778

6. UTP--glucose-1-phosphate uridylyltransferase
   α-D-glucopyranose 1-phosphate + H+ + UTP ⇌ UDP-α-D-glucose + diphosphate  (cytosol)
   Genes: (EC042_2279) or (EC042_1291)